Cardiolipin Biosynthesis CL(14:0/15:0/16:1(9Z)/20:1(11Z)) (SMP0096452, PW097475)

Organism: Drosophila melanogaster
Category: Metabolic

Summary:
Cardiolipin (CL) is an important component of the inner mitochondrial membrane where it constitutes about 20% of the total lipid composition. It is essential for the optimal function of numerous enzymes that are involved in mitochondrial energy metabolism (Wikipedia). Cardiolipin biosynthesis occurs mainly in the mitochondria, but there also exists an alternative synthesis route for CDP-diacylglycerol that takes place in the endoplasmic reticulum. This second route may supplement this pathway. All membrane-localized enzymes are coloured dark green in the image. First, dihydroxyacetone phosphate (or glycerone phosphate) from glycolysis is used by the cytosolic enzyme glycerol-3-phosphate dehydrogenase [NAD(+)] to synthesize sn-glycerol 3-phosphate. Second, the mitochondrial outer membrane enzyme glycerol-3-phosphate acyltransferase esterifies an acyl-group to the sn-1 position of sn-glycerol 3-phosphate to form 1-acyl-sn-glycerol 3-phosphate (lysophosphatidic acid or LPA). Third, the enzyme 1-acyl-sn-glycerol-3-phosphate acyltransferase converts LPA into phosphatidic acid (PA or 1,2-diacyl-sn-glycerol 3-phosphate) by esterifying an acyl-group to the sn-2 position of the glycerol backbone. PA is then transferred to the inner mitochondrial membrane to continue cardiolipin synthesis. Fourth, magnesium-dependent phosphatidate cytidylyltransferase catalyzes the conversion of PA into CDP-diacylglycerol. Fifth, CDP-diacylglycerol--glycerol-3-phosphate 3-phosphatidyltransferase synthesizes phosphatidylglycerophosphate (PGP). Sixth, phosphatidylglycerophosphatase and protein-tyrosine phosphatase dephosphorylates PGP to form phosphatidylglycerol (PG). Last, cardiolipin synthase catalyzes the synthesis of cardiolipin by transferring a phosphatidyl group from a second CDP-diacylglycerol to PG. It requires a divalent metal cation cofactor.

Steps:
1. NADH + Dihydroxyacetone phosphate + Hydrogen Ion => NAD + Glycerol 3-phosphate; enzyme: Glycerol-3-phosphate dehydrogenase [NAD(+)], cytoplasmic (Gpdh)
2. Tetradecanoyl-CoA + Glycerol 3-phosphate => Coenzyme A + LPA(14:0/0:0); enzyme: BcDNA.GH07066 (mino)
3. Pentadecanoyl-CoA + LPA(14:0/0:0) => Coenzyme A + PA(14:0/15:0); enzyme: 1-acyl-sn-glycerol-3-phosphate acyltransferase (Agpat1)
4. Transport: PA(14:0/15:0) [Mitochondrial Outer Membrane] => PA(14:0/15:0) [Mitochondrial Inner Membrane]
5. Cytidine triphosphate + PA(14:0/15:0) => CDP-DG(14:0/15:0) + Pyrophosphate; enzyme: Phosphatidate cytidylyltransferase (CdsA-RA); EC 2.7.7.41
6. CDP-DG(14:0/15:0) + Glycerol 3-phosphate => Cytidine monophosphate + PGP(14:0/15:0); enzyme: CDP-diacylglycerol--glycerol-3-phosphate 3-phosphatidyltransferase (PL D); EC 2.7.8.5
7. Water + PGP(14:0/15:0) => PG(14:0/15:0) + Phosphate; enzyme: Phosphatidylglycerophosphatase and protein-tyrosine phosphatase 1 (PTPMT1)
8. PG(14:0/15:0) + CDP-DG(16:1(9Z)/20:1(11Z)) => Cytidine monophosphate + CL(14:0/15:0/16:1(9Z)/20:1(11Z)); enzyme: Probable cardiolipin synthase (CMP-forming) (CLS)

Linked pathways:
Glycolysis via Dihydroxyacetone phosphate

Proteins:
Phosphatidate cytidylyltransferase (CdsA-RA, B6IDT4); BcDNA.GH07066 (mino, Q9Y137); 1-acyl-sn-glycerol-3-phosphate acyltransferase (Agpat1, Q9VYJ4); Glycerol-3-phosphate dehydrogenase [NAD(+)], cytoplasmic (Gpdh, Q9VML0); CDP-diacylglycerol--glycerol-3-phosphate 3-phosphatidyltransferase (PL D, Q9VE36); Phosphatidylglycerophosphatase and protein-tyrosine phosphatase 1 (PTPMT1, Q9VCI6); Probable cardiolipin synthase (CMP-forming) (CLS, Q9VBN4)

Metabolites:
CDP-DG(14:0/15:0); CDP-DG(16:1(9Z)/20:1(11Z)); CL(14:0/15:0/16:1(9Z)/20:1(11Z)); Coenzyme A; Cytidine monophosphate; Cytidine triphosphate; Dihydroxyacetone phosphate; Glycerol 3-phosphate; Hydrogen Ion; LPA(14:0/0:0); NAD; NADH; PA(14:0/15:0); PG(14:0/15:0); PGP(14:0/15:0); Pentadecanoyl-CoA; Phosphate; Pyrophosphate; Tetradecanoyl-CoA; Water